A KEGG organism pathway
Organism: Escherichia coli B REL606 (Prokaryotes > Bacteria > Enterobacteria > Escherichia)
Derived from the reference map by orthology, which does not show that the pathway is active here.

[Genes]
holE (ECB_01813): DNA polymerase III, theta subunit [K02345; EC 2.7.7.7]
dnaQ (ECB_00208): DNA polymerase III subunit epsilon [K02342; EC 2.7.7.7]
dnaE (ECB_00182): DNA polymerase III subunit alpha [K02337; EC 2.7.7.7]
dnaX (ECB_00421): DNA polymerase III subunits gamma and tau [K02343; EC 2.7.7.7]
holB (ECB_01095): DNA polymerase III subunit delta' [K02341; EC 2.7.7.7]
holA (ECB_00609): DNA polymerase III subunit delta [K02340; EC 2.7.7.7]
holD (ECB_04247): DNA polymerase III subunit psi [K02344; EC 2.7.7.7]
holC (ECB_04125): DNA polymerase III subunit chi [K02339; EC 2.7.7.7]
dnaN (ECB_03584): DNA polymerase III subunit beta [K02338; EC 2.7.7.7]
dnaB (ECB_03924): replicative DNA helicase [K02314; EC 5.6.2.3]
dnaG (ECB_02936): DNA primase [K02316; EC 2.7.7.101]
ECB_03522: Single-strand binding protein (SSB) (Helix-destabilizing protein) [K03111]
ssb (ECB_03931): single-strand DNA-binding protein [K03111]
rnhA (ECB_00207): ribonuclease H [K03469; EC 3.1.26.4]
rnhB (ECB_00181): ribonuclease HII [K03470; EC 3.1.26.4]
polA (ECB_03749): DNA polymerase I [K02335; EC 2.7.7.7]
ligA (ECB_02311): NAD-dependent DNA ligase LigA [K01972; EC 6.5.1.2]
yicF (ECB_03504): NAD-dependent DNA ligase LigB [K01972; EC 6.5.1.2]

The pathway described above: DNA replication - Escherichia coli B REL606
KEGG pathway ebr03030
Class: Genetic Information Processing > Replication and repair
